NADH to cytochrome bd oxidase electron transfer I in an organism or community that the file does not name
Subsystem of Bacteria_sp_5 (MetabioinfomicsLab/Sanguineti_2025_code), a genome-scale metabolic model of an organism or community that the file does not name. It holds 13 reactions and 7 genes.

1. quinone reductase (rxn05747_c0), EC 7.1.1.2, 1.6.5.3
   H+ + NADH + Menaquinone 7 → NAD + mql7  (cytosol)
   Genes: (mca_mca_bin_89263_contig_123075_4144_3569 or mca_mca_bin_89263_contig_37877_1101_16 or mca_mca_bin_89263_contig_93167_3281_2160 or mca_mca_bin_89263_contig_93167_2069_120 or mca_mca_bin_89263_contig_96491_2263_812) and mca_mca_bin_89263_contig_141469_1223_3

2. NADH:ubiquinone oxidoreductase (rxn06108_c0), EC 7.1.1.2, 1.6.5.3
   H+ + NADH + Q → NAD + QH2  (cytosol)
   Genes: (mca_mca_bin_89263_contig_123075_4144_3569 or mca_mca_bin_89263_contig_37877_1101_16 or mca_mca_bin_89263_contig_93167_3398_2157 or mca_mca_bin_89263_contig_93167_2069_120 or mca_mca_bin_89263_contig_96491_2263_812) and mca_mca_bin_89263_contig_141469_1223_3

3. NADH dehydrogenase (ubiquinone-8 & 3 protons) (periplasm) (rxn08972_c0), EC 7.1.1.2, 1.6.5.3
   5 H+ [cytosol] + NADH [cytosol] + Ubiquinone-8 [cytosol] ⇌ NAD [cytosol] + 4 H+ [extracellular space] + Ubiquinol-8 [cytosol]
   Genes: (mca_mca_bin_89263_contig_123075_4144_3569 or mca_mca_bin_89263_contig_37877_1101_16 or mca_mca_bin_89263_contig_93167_3398_2157 or mca_mca_bin_89263_contig_93167_2069_120 or mca_mca_bin_89263_contig_96491_2263_812) and mca_mca_bin_89263_contig_141469_1223_3

4. dihydronicotinamide adenine dinucleotide-coenzyme Q reductase (rxn08975_c0), EC 7.1.1.2, 1.6.5.3
   H+ + NADH + Ubiquinone-8 → NAD + Ubiquinol-8  (cytosol)
   Genes: (mca_mca_bin_89263_contig_123075_4144_3569 or mca_mca_bin_89263_contig_37877_1101_16 or mca_mca_bin_89263_contig_93167_3398_2157 or mca_mca_bin_89263_contig_93167_2069_120 or mca_mca_bin_89263_contig_96491_2263_812) and mca_mca_bin_89263_contig_141469_1223_3

5. Complex I dehydrogenase (rxn09523_c0), EC 7.1.1.2, 1.6.5.3
   H+ + NADH + Ubiquinone-6 → NAD + Ubiquinol-6  (cytosol)
   Genes: (mca_mca_bin_89263_contig_123075_4144_3569 or mca_mca_bin_89263_contig_37877_1101_16 or mca_mca_bin_89263_contig_93167_3398_2157 or mca_mca_bin_89263_contig_93167_2069_120 or mca_mca_bin_89263_contig_96491_2263_812) and mca_mca_bin_89263_contig_141469_1223_3

6. NADH dehydrogenase (menaquinone-7 & 4 protons) (rxn13727_c0), EC 7.1.1.2, 1.6.5.3
   5 H+ [cytosol] + NADH [cytosol] + Menaquinone 7 [cytosol] → NAD [cytosol] + 4 H+ [extracellular space] + mql7 [cytosol]
   Genes: (mca_mca_bin_89263_contig_123075_4144_3569 or mca_mca_bin_89263_contig_37877_1101_16 or mca_mca_bin_89263_contig_93167_3398_2157 or mca_mca_bin_89263_contig_93167_2069_120 or mca_mca_bin_89263_contig_96491_2263_812) and mca_mca_bin_89263_contig_141469_1223_3

7. NADH dehydrogenase (methylmenaquinone-7 & 4 protons) (rxn13729_c0), EC 7.1.1.2, 1.6.5.3
   5 H+ [cytosol] + NADH [cytosol] + methylmenaquinone 7 [cytosol] ⇌ NAD [cytosol] + 4 H+ [extracellular space] + methymenaquinol 7 [cytosol]
   Genes: (mca_mca_bin_89263_contig_123075_4144_3569 or mca_mca_bin_89263_contig_37877_1101_16 or mca_mca_bin_89263_contig_93167_3398_2157 or mca_mca_bin_89263_contig_93167_2069_120 or mca_mca_bin_89263_contig_96491_2263_812) and mca_mca_bin_89263_contig_141469_1223_3

8. NADH dehydrogenase (menaquinone-8 & 0 protons) (rxn08971_c0), EC 7.1.1.2, 1.6.5.3
   H+ + NADH + Menaquinone 8 → NAD + Menaquinol 8  (cytosol)
   Genes: (mca_mca_bin_89263_contig_123075_4144_3569 or mca_mca_bin_89263_contig_37877_1101_16 or mca_mca_bin_89263_contig_93167_3398_2157 or mca_mca_bin_89263_contig_93167_2069_120 or mca_mca_bin_89263_contig_96491_2263_812) and mca_mca_bin_89263_contig_141469_1223_3

9. NADH dehydrogenase (menaquinone-8 & 3 protons) (periplasm) (rxn08973_c0), EC 7.1.1.2, 1.6.5.3
   NAD [cytosol] + 3 H+ [extracellular space] + Menaquinol 8 [cytosol] → 4 H+ [cytosol] + NADH [cytosol] + Menaquinone 8 [cytosol]
   Genes: (mca_mca_bin_89263_contig_123075_4144_3569 or mca_mca_bin_89263_contig_37877_1101_16 or mca_mca_bin_89263_contig_93167_3398_2157 or mca_mca_bin_89263_contig_93167_2069_120 or mca_mca_bin_89263_contig_96491_2263_812) and mca_mca_bin_89263_contig_141469_1223_3

10. NADH dehydrogenase (menaquinone-8 & 2 protons) (rxn10123_c0), EC 7.1.1.2, 1.6.5.3
   3 H+ [cytosol] + NADH [cytosol] + Menaquinone 8 [cytosol] → NAD [cytosol] + 2 H+ [extracellular space] + Menaquinol 8 [cytosol]
   Genes: (mca_mca_bin_89263_contig_123075_4144_3569 or mca_mca_bin_89263_contig_37877_1101_16 or mca_mca_bin_89263_contig_93167_3398_2157 or mca_mca_bin_89263_contig_93167_2069_120 or mca_mca_bin_89263_contig_96491_2263_812) and mca_mca_bin_89263_contig_141469_1223_3

11. NADH dehydrogenase (demethylmenaquinone-8 & 3 protons) (periplasm) (rxn08974_c0), EC 7.1.1.2, 1.6.5.3
   NAD [cytosol] + 3 H+ [extracellular space] + 2-Demethylmenaquinol 8 [cytosol] → 4 H+ [cytosol] + NADH [cytosol] + 2-Demethylmenaquinone 8 [cytosol]
   Genes: (mca_mca_bin_89263_contig_123075_4144_3569 or mca_mca_bin_89263_contig_37877_1101_16 or mca_mca_bin_89263_contig_93167_3398_2157 or mca_mca_bin_89263_contig_93167_2069_120 or mca_mca_bin_89263_contig_96491_2263_812) and mca_mca_bin_89263_contig_141469_1223_3

12. quinone reductase (rxn08976_c0), EC 7.1.1.2, 1.6.5.3
   H+ + NADH + 2-Demethylmenaquinone 8 → NAD + 2-Demethylmenaquinol 8  (cytosol)
   Genes: (mca_mca_bin_89263_contig_123075_4144_3569 or mca_mca_bin_89263_contig_37877_1101_16 or mca_mca_bin_89263_contig_93167_3281_2160 or mca_mca_bin_89263_contig_93167_2069_120 or mca_mca_bin_89263_contig_96491_2263_812) and mca_mca_bin_89263_contig_141469_1223_3

13. NADH dehydrogenase (demethylmenaquinone-8 & 2.8 protons) (rxn10124_c0), EC 7.1.1.2, 1.6.5.3
   3.8 H+ [cytosol] + NADH [cytosol] + 2-Demethylmenaquinone 8 [cytosol] → NAD [cytosol] + 2.8 H+ [extracellular space] + 2-Demethylmenaquinol 8 [cytosol]
   Genes: (mca_mca_bin_89263_contig_123075_4144_3569 or mca_mca_bin_89263_contig_37877_1101_16 or mca_mca_bin_89263_contig_93167_3398_2157 or mca_mca_bin_89263_contig_93167_2069_120 or mca_mca_bin_89263_contig_96491_2263_812) and mca_mca_bin_89263_contig_141469_1223_3